One subsystem of AGORA2 Salmonella enterica subsp enterica serovar Agona str 34 H 09, a genome-scale metabolic model of Salmonella enterica subsp enterica serovar Agona str 34 H 09, version 2.01: 84 reactions and 68 genes.

1. 2,3-Cyclic UMP 3-nucleotidohydrolase, EC 3.1.4.16
   2,3-cyclic UMP(1-) + H2O -> 3-UMP(2-) + H+  (cytosol)
   Genes: SA34_RS27170 or WP_000589380.1

2. 2,3-Cyclic CMP 3-nucleotidohydrolase, EC 3.1.4.16
   2,3-Cyclic CMP + H2O -> 3-cmp + H+  (cytosol)
   Genes: WP_000589380.1 or SA34_RS27170

3. 2,3-Cyclic AMP 3-nucleotidohydrolase, EC 3.1.4.16
   2,3-Cyclic AMP + H2O -> 3-AMP(2-) + H+  (cytosol)
   Genes: WP_000589380.1 or SA34_RS27170

4. 2,3-Cyclic GMP 3-nucleotidohydrolase, EC 3.1.4.16
   2,3-Cyclic GMP + H2O -> 3-GMP + H+  (cytosol)
   Genes: SA34_RS27170 or WP_000589380.1

5. Adenylate Kinase, EC 2.7.4.3
   AMP + ATP <-> 2 ADP  (cytosol)
   Genes: 1265641.3.465_17.peg

6. adenylate kinase (Inorganic triphosphate), EC 2.7.4.3
   AMP + triphosphate(5-) <-> ADP + Diphosphate  (cytosol)
   Genes: SA34_RS09200 or WP_001220237.1

7. Adentylate Kinase (GTP), EC 2.7.4.10, 2.7.4.4
   AMP + GTP <-> ADP + GDP  (cytosol)
   Genes: 1265641.3.465_17.peg

8. Adenylate Cyclase, EC 4.6.1.1
   ATP -> 3,5-cyclic AMP(1-) + Diphosphate  (cytosol)
   Genes: (WP_000281716.1 or SA34_RS24000 or SA34_RS25155) or (WP_000281716.1 or SA34_RS24000 or SA34_RS25155)

9. 3, 5-Cyclic-Nucleotide Phosphodiesterase, EC 3.1.4.17, 3.1.4.53
   3,5-cyclic AMP(1-) + H2O -> AMP + H+  (cytosol)
   Genes: SA34_RS11845

10. ADPribose Diphosphatase, EC 3.6.1.13
   ADPribose + H2O -> AMP + 2 H+ + alpha-D-Ribose 5-phosphate  (cytosol)
   Genes: SA34_RS11855

11. AMP nucleosidase, EC 3.2.2.4
   AMP + H2O -> Adenine + alpha-D-Ribose 5-phosphate  (cytosol)
   Genes: SA34_RS21030 or WP_000428200.1

12. Purine-Nucleoside Phosphorylase (Adenosine), EC 2.4.2.1
   Adenosine + phosphate <-> Adenine + alpha-D-Ribose 1-phosphate  (cytosol)
   Genes: SA34_RS25770 or SA34_RS15850 or (WP_001119748.1 or WP_000224864.1)

13. Purine-Nucleoside Phosphorylase (Xanthosine), EC 2.4.2.-, 2.4.2.1
   phosphate + xanthosine <-> alpha-D-Ribose 1-phosphate + Xanthine  (cytosol)
   Genes: SA34_RS25770 or SA34_RS15850 or (WP_000224864.1 or WP_001119748.1)

14. Ap4A hydrolase, EC 3.6.1.41
   P(1),P(4)-bis(5-adenosyl) tetraphosphate(4-) + H2O -> 2 ADP + 2 H+  (cytosol)
   Genes: SA34_RS12055

15. 3, 5-Bisphosphate Nucleotidase, EC 3.1.3.7, 3.1.3.97
   H2O + adenosine 3,5-bismonophosphate(4-) -> AMP + phosphate  (cytosol)
   Genes: SA34_RS27175 or WP_001241923.1

16. 3,5-Cyclic-nucleotide 5-nucleotidohydrolase
   3,5-Cyclic nucleotide + H2O <-> Nucleoside 5-phosphate  (cytosol)
   Genes: SA34_RS11845

17. ATPcytidine 5-Phosphotransferase, EC 2.7.1.213, 2.7.1.48
   ATP + Cytidine -> ADP + CMP + H+  (cytosol)
   Genes: SA34_RS21830 or WP_000132082.1 or (SA34_RS10835 or WP_000806795.1)

18. cytidine kinase (GTP), EC 2.7.1.213, 2.7.1.48
   Cytidine + GTP -> CMP + GDP + H+  (cytosol)
   Genes: SA34_RS21830 or WP_000132082.1 or (SA34_RS10835 or WP_000806795.1)

19. Cytidylate Kinase (CMP), EC 2.7.4.14, 2.7.4.25
   ATP + CMP <-> ADP + CDP  (cytosol)
   Genes: SA34_RS19620 or WP_000125007.1

20. adenylate kinase (CTP)
   AMP + CTP <-> ADP + CDP  (cytosol)
   Genes: 1265641.3.465_17.peg

21. Nucleoside-Diphosphate Kinase (ATP:CDP), EC 2.7.4.6
   ATP + CDP <-> ADP + CTP  (cytosol)
   Genes: SA34_RS16365 or WP_000963846.1

22. dCTP deaminase, EC 3.5.4.13
   CTP + H2O + H+ -> Ammonium + UTP  (cytosol)
   Genes: SA34_RS21825 or WP_001234783.1

23. CTP Synthase (NH3), EC 6.3.4.2
   ATP + Ammonium + UTP -> ADP + CTP + 2 H+ + phosphate  (cytosol)
   Genes: SA34_RS10680 or (WP_000207646.1 or SA34_RS15515)

24. ribonucleoside-triphosphate reductase (CTP), EC 1.17.4.2
   CTP + Reduced thioredoxin -> dCTP + H2O + Oxidized thioredoxin  (cytosol)
   Genes: SA34_RS27410

25. adenylate kinase (dCTP)
   AMP + dCTP <-> ADP + dCDP  (cytosol)
   Genes: 1265641.3.465_17.peg

26. Cytidylate Kinase (dCMP), EC 2.7.4.13, 2.7.4.14, 2.7.4.25
   ATP + dCMP <-> ADP + dCDP  (cytosol)
   Genes: WP_000125007.1 or SA34_RS19620

27. Nucleoside-Diphosphate Kinase (ATP:dCDP), EC 2.7.4.6
   ATP + dCDP <-> ADP + dCTP  (cytosol)
   Genes: SA34_RS16365 or WP_000963846.1

28. dCTP deaminase, EC 3.5.4.13
   dCTP + H2O + H+ -> dUTP + Ammonium  (cytosol)
   Genes: SA34_RS21825 or WP_001234783.1

29. adenylate kinase (dUTP)
   AMP + dUTP <-> ADP + dUDP  (cytosol)
   Genes: 1265641.3.465_17.peg

30. Nucleoside-Diphosphate Kinase (ATP:dUDP), EC 2.7.4.6
   ATP + dUDP <-> ADP + dUTP  (cytosol)
   Genes: SA34_RS16365 or WP_000963846.1

31. ATP:dUMP Phosphotransferase, EC 3.2.1.18
   ATP + dUMP <-> ADP + dUDP  (cytosol)
   Genes: SA34_RS14170 or WP_000046966.1

32. UTPcytidine 5-phosphotransferase, EC 2.7.1.48
   Cytidine + UTP -> CMP + H+ + UDP  (cytosol)
   Genes: SA34_RS21830 or WP_000132082.1 or (WP_000806795.1 or SA34_RS10835)

33. Nucleoside-Diphosphate Kinase (ATP:UDP), EC 2.7.4.6
   ATP + UDP <-> ADP + UTP  (cytosol)
   Genes: 1265641.3.2048_16.peg

34. ribonucleoside-triphosphate reductase (UTP), EC 1.17.4.2
   Reduced thioredoxin + UTP -> dUTP + H2O + Oxidized thioredoxin  (cytosol)
   Genes: SA34_RS27410

35. Uridine triphosphate:AMP phosphotransferase, EC 2.7.4.10
   AMP + UTP <-> ADP + UDP  (cytosol)
   Genes: 1265641.3.465_17.peg

36. Ribonucleoside-Diphosphate Reductase (CDP), EC 1.17.4.1
   CDP + Reduced thioredoxin -> dCDP + H2O + Oxidized thioredoxin  (cytosol)
   Genes: SA34_RS16785 or (SA34_RS07150 and SA34_RS07160 and SA34_RS07155) or SA34_RS16790

37. Deoxyguanylate Kinase (dGMP:ATP), EC 2.7.4.12, 2.7.4.13, 2.7.4.8
   ATP + dGMP <-> ADP + dGDP  (cytosol)
   Genes: (SA34_RS14170 or WP_000046966.1) or (SA34_RS14170 or WP_000046966.1)

38. adenylate kinase (dGTP)
   AMP + dGTP <-> ADP + dGDP  (cytosol)
   Genes: 1265641.3.465_17.peg

39. Nucleoside-Diphosphate Kinase (ATP:dGDP), EC 2.7.4.6
   ATP + dGDP <-> ADP + dGTP  (cytosol)
   Genes: SA34_RS16365 or WP_000963846.1

40. Deoxyuridine Kinase (ATP:Deoxyuridine), EC 2.7.1.145, 2.7.1.21
   ATP + Deoxyuridine -> ADP + dUMP + H+  (cytosol)
   Genes: (SA34_RS18270 or WP_000068097.1) or WP_001173663.1

41. Thymidylate Synthase, EC 2.1.1.45
   dUMP + 5,10-Methylenetetrahydrofolate -> 7,8-Dihydrofolate + dTMP  (cytosol)
   Genes: 1265641.3.847_20.peg

42. DTMP Kinase, EC 2.7.4.12, 2.7.4.13, 2.7.4.9
   ATP + dTMP -> ADP + dTDP  (cytosol)
   Genes: WP_000535396.1 or SA34_RS20695

43. adenylate kinase (dTTP)
   AMP + dTTP <-> ADP + dTDP  (cytosol)
   Genes: 1265641.3.465_17.peg

44. Nucleoside-Diphosphate Kinase (ATP:dTDP), EC 2.7.4.6
   ATP + dTDP <-> ADP + dTTP  (cytosol)
   Genes: SA34_RS16365 or WP_000963846.1

45. Deoxyuridine Phosphorylase, EC 2.4.2.1, 2.4.2.2, 2.4.2.3, 2.4.2.4
   Deoxyuridine + phosphate <-> 2-Deoxy-D-ribose 1-phosphate + uracil  (cytosol)
   Genes: SA34_RS25770 or (WP_001119748.1 or WP_000224864.1)

46. guanosine-5-triphosphate,3-diphosphate diphosphatase, EC 3.6.1.40
   Guanosine 3-diphosphate 5-triphosphate + H2O -> H+ + phosphate + Guanosine 3,5-bis(diphosphate)  (cytosol)
   Genes: WP_001089447.1 or SA34_RS24105

47. guanosine-3,5-bis(diphosphate) 3-diphosphatase, EC 3.1.7.2
   H2O + Guanosine 3,5-bis(diphosphate) -> GDP + Diphosphate  (cytosol)
   Genes: SA34_RS14160 or SA34_RS10735

48. Inosine hydrolase, EC 3.2.2.8
   H2O + Inosine -> Hypoxanthine + D-ribose  (cytosol)
   Genes: SA34_RS25380

49. Nucleoside-Diphosphate Kinase (ATP:GDP), EC 2.7.4.6
   ATP + GDP <-> ADP + GTP  (cytosol)
   Genes: SA34_RS16365 or WP_000963846.1

50. Nucleoside-Diphosphate Kinase (ATP:DIDP), EC 2.7.4.6
   ATP + dIDP <-> ADP + dITP(4-)  (cytosol)
   Genes: WP_000963846.1

51. ATP:nucleoside-phosphate phosphotransferase
   ATP + Nucleoside phosphate <-> ADP + Nucleoside diphosphate  (cytosol)
   Genes: WP_000046966.1 or SA34_RS14170

52. 5-Nucleotidase (dAMP), EC 3.1.3.5, 3.1.3.89
   dAMP(2-) + H2O -> 2-deoxyadenosine + phosphate  (cytosol)
   Genes: SA34_RS22980 or SA34_RS25465 or SA34_RS09230

53. Deoxyadenosine Deaminase, EC 3.5.4.4
   2-deoxyadenosine + H2O + H+ -> Deoxyinosine + Ammonium  (cytosol)
   Genes: WP_000565565.1 or SA34_RS12575

54. 5-Nucleotidase (AMP), EC 3.1.3.5
   AMP + H2O -> Adenosine + phosphate  (cytosol)
   Genes: SA34_RS25465 or SA34_RS22980 or SA34_RS09230

55. Adenosine Kinase, EC 2.7.1.20, 2.7.1.74
   Adenosine + ATP -> ADP + AMP + H+  (cytosol)
   Genes: SA34_RS12320 or WP_001270913.1

56. 5-Nucleotidase (dGMP), EC 3.1.3.5, 3.1.3.89
   dGMP + H2O -> Deoxyguanosine + phosphate  (cytosol)
   Genes: SA34_RS25465 or SA34_RS22980 or SA34_RS09230

57. 3, 5-Cyclic-Nucleotide Phosphodiesterase, EC 3.1.4.17, 3.1.4.35
   3,5-cyclic GMP(1-) + H2O -> GMP + H+  (cytosol)
   Genes: SA34_RS11845

58. Guanylate Kinase (GMP:ATP), EC 2.7.4.8
   ATP + GMP <-> ADP + GDP  (cytosol)
   Genes: (WP_000046966.1 or SA34_RS14170) or (SA34_RS14170 or WP_000046966.1)

59. guanylate kinase (GMPdATP), EC 2.7.4.8
   dATP + GMP <-> dADP + GDP  (cytosol)
   Genes: WP_000046966.1 or SA34_RS14170

60. adenylate kinase (dATP)
   AMP + dATP <-> ADP + dADP  (cytosol)
   Genes: 1265641.3.465_17.peg

61. Nucleoside-Diphosphate Kinase (ATP:dADP), EC 2.7.4.6
   ATP + dADP <-> ADP + dATP  (cytosol)
   Genes: SA34_RS16365 or WP_000963846.1

62. ATP:AMP Phosphotransferase Ec:2.7.4.11
   ATP + dAMP(2-) <-> ADP + dADP  (cytosol)
   Genes: SA34_RS09200 or WP_001220237.1

63. GMP Reductase, EC 1.7.1.7
   GMP + 2 H+ + NADPH -> IMP + NADP+ + Ammonium  (cytosol)
   Genes: 1265641.3.1164.peg

64. Adenylosuccinate Synthase, EC 6.3.4.4
   L-aspartate + GTP + IMP -> N6-(1,2-Dicarboxyethyl)-AMP + GDP + 2 H+ + phosphate  (cytosol)
   Genes: 1265641.3.4442.peg

65. IMP Dehydrogenase, EC 1.1.1.205
   H2O + IMP + NAD+ -> H+ + NADH + Xanthosine 5-phosphate  (cytosol)
   Genes: 1265641.3.2029_19.peg

66. GMP Synthase, EC 6.3.5.2
   ATP + L-glutamine + H2O + Xanthosine 5-phosphate -> AMP + L-glutamate + GMP + 2 H+ + Diphosphate  (cytosol)
   Genes: 1265641.3.2030_17.peg

67. 5-Nucleotidase (GMP), EC 3.1.3.5
   GMP + H2O -> Guanosine + phosphate  (cytosol)
   Genes: SA34_RS09230 or SA34_RS22980 or SA34_RS25465

68. Guanosine ribohydrolase, EC 3.2.2.1
   Guanosine + H2O -> Guanine + D-ribose  (cytosol)
   Genes: SA34_RS25380

69. guanosine kinase, EC 2.7.1.73
   ATP + Guanosine -> ADP + GMP + H+  (cytosol)
   Genes: SA34_RS09215

70. Guanosine Aminohydrolase, EC 3.5.4.15
   Guanosine + H2O + H+ <-> Ammonium + xanthosine  (cytosol)
   Genes: SA34_RS21610

71. Xanthosine hydrolase, EC 3.2.2.8
   H2O + xanthosine -> D-ribose + Xanthine  (cytosol)
   Genes: SA34_RS25380

72. 5-Nucleotidase (XMP), EC 3.1.3.5
   H2O + Xanthosine 5-phosphate -> phosphate + xanthosine  (cytosol)
   Genes: SA34_RS22980 or SA34_RS25465 or SA34_RS09230

73. Ribonucleoside-Diphosphate Reductase (ADP), EC 1.17.4.1
   ADP + Reduced thioredoxin -> dADP + H2O + Oxidized thioredoxin  (cytosol)
   Genes: SA34_RS16785 or (SA34_RS07160 and SA34_RS07150 and SA34_RS07155) or SA34_RS16790

74. Ribonucleoside-Diphosphate Reductase (GDP), EC 1.17.4.1
   GDP + Reduced thioredoxin -> dGDP + H2O + Oxidized thioredoxin  (cytosol)
   Genes: SA34_RS16785 or (SA34_RS07150 and SA34_RS07160 and SA34_RS07155) or SA34_RS16790

75. Ribonucleoside-Diphosphate Reductase (UDP), EC 1.17.4.1
   Reduced thioredoxin + UDP -> dUDP + H2O + Oxidized thioredoxin  (cytosol)
   Genes: SA34_RS16785 or (SA34_RS07155 and SA34_RS07160 and SA34_RS07150) or SA34_RS16790

76. ribonucleoside-triphosphate reductase (ATP), EC 1.17.4.2
   ATP + Reduced thioredoxin -> dATP + H2O + Oxidized thioredoxin  (cytosol)
   Genes: SA34_RS27410

77. ribonucleoside-triphosphate reductase (GTP), EC 1.17.4.2
   GTP + Reduced thioredoxin -> dGTP + H2O + Oxidized thioredoxin  (cytosol)
   Genes: SA34_RS27410

78. Sulfate Adenylyltransferase, EC 2.7.7.4
   ATP + H+ + sulfate -> 5-adenylyl sulfate(2-) + Diphosphate  (cytosol)
   Genes: 1265641.3.760_9.peg or 1265641.3.761_10.peg

79. Adenylyl-Sulfate Kinase, EC 2.7.1.25
   5-adenylyl sulfate(2-) + ATP -> ADP + H+ + Phosphoadenosine phosphosulfate  (cytosol)
   Genes: 1265641.3.759.peg

80. 3, 5-Bisphosphate Nucleotidase (Paps), EC 3.1.3.7
   H2O + Phosphoadenosine phosphosulfate -> 5-adenylyl sulfate(2-) + phosphate  (cytosol)
   Genes: WP_001241923.1

81. Thymidine Kinase (ATP:Thymidine), EC 2.7.1.145, 2.7.1.21
   ATP + Thymidine -> ADP + dTMP + H+  (cytosol)
   Genes: (SA34_RS18270 or WP_000068097.1) or WP_001173663.1

82. UMP Kinase, EC 2.7.4.14, 2.7.4.22, 2.7.4.4
   ATP + UMP <-> ADP + UDP  (cytosol)
   Genes: (SA34_RS09200 or WP_001220237.1) or (WP_000046966.1 or SA34_RS14170)

83. ITPcytidine 5-phosphotransferase, EC 2.7.4.14
   Cytidine + ITP(3-) -> CMP + H+ + IDP(3-)  (cytosol)
   Genes: (WP_000125007.1 or SA34_RS19620) or (SA34_RS10835 or WP_000806795.1)

84. Nucleoside-Diphosphate Kinase (ATP:IDP), EC 2.7.4.6
   ATP + IDP(3-) <-> ADP + ITP(3-)  (cytosol)
   Genes: SA34_RS16365 or WP_000963846.1

Subsystem: Nucleotide interconversion